One subsystem of AGORA2 Escherichia coli HM27, a genome-scale metabolic model of Escherichia coli HM27, version 2.01: 4 reactions and 8 genes.

- (R)-5-Diphosphomevalonate + ATP => ADP + CO2 + Isopentenyl diphosphate + phosphate in the cytosol. Diphosphomevalonate Decarboxylase, Cytosol, encoded by WP_000137657.1.
- Isopentenyl diphosphate <=> Dimethylallyl diphosphate in the cytosol. Isopentenyl-Diphosphate D-Isomerase (EC 5.3.3.2), encoded by WP_001192792.1 or HM27_RS24875.
- Farnesyl diphosphate <=> alpha-Farnesene + Diphosphate in the cytosol. (2E,6E)-farnesyl-diphosphate diphosphate-lyase(alpha-farnesene-forming), encoded by HM27_RS20815 or WP_001297933.1.
- ATP + (R)-mevalonate => (R)-5-phosphonatomevalonate(3-) + ADP + H+ in the cytosol. Mevalonate Kinase (ATP) Cytosol, encoded by HM27_RS26405 or WP_000559088.1 or WP_001219315.1.

Subsystem: Squalene and cholesterol synthesis